4-hydroxybenzoate biosynthesis I (eukaryotes) in Flavonifractor plautii
Subsystem of YL31 (AGStecher/OMM12-Resource), a genome-scale metabolic model of Flavonifractor plautii. It holds 4 reactions and 3 genes.

reaction | equation | compartment | EC | gene rule | PMID
L-Tryptophan:2-oxoglutarate aminotransferase | 2-Oxoglutarate + L-Tryptophan ⇌ L-Glutamate + Indolepyruvate | cytosol | 2.6.1.1, 2.6.1.57, 2.6.1.27 | QQR05048_1 or QQR07658_1 | -
5-Hydroxy-L-tryptophan:2-oxoglutarate aminotransferase | 2-Oxoglutarate + 5-Hydroxy-L-tryptophan ⇌ L-Glutamate + 5-Hydroxyindolepyruvate | cytosol | 2.6.1.1, 2.6.1.57, 2.6.1.27 | QQR05048_1 or QQR07658_1 | -
4-hydroxybenzaldehyde:NAD+ oxidoreductase | H2O + NAD + p-Hydroxybenzaldehyde ⇌ 2 H+ + NADH + 4-Hydroxybenzoate | cytosol | 1.2.1.28 | QQR07692_1 | -
3-hydroxybenzaldehyde:NAD+ oxidoreductase | H2O + NAD + 3-Hydroxybenzaldehyde ⇌ 2 H+ + NADH + 3-Hydroxybenzoate | cytosol | 1.2.1.28 | QQR07692_1 | -

Genes: QQR05048_1, QQR07658_1, QQR07692_1